filtered-Reactions.tbl (DriesClose/Validation-PaRMMoSaHN): ethylene glycol degradation
Organism: an organism or community that the file does not name
4 reactions and 3 genes.

1. 1,2-Ethanediol:NAD+ oxidoreductase, EC 1.1.1.77
   NAD + 1,2-Ethanediol <=> H+ + NADH + Glycolaldehyde  (cytosol)
   Genes: KMAKEL_07150 or KMAKEL_11665 or KMAKEL_13690

2. Propane-1,2-diol:NAD+ oxidoreductase, EC 1.1.1.77
   NAD + 1,2-Propanediol <=> H+ + NADH + L-Lactaldehyde  (cytosol)
   Genes: KMAKEL_07150 or KMAKEL_11665 or KMAKEL_13690

3. (S)-Propane-1,2-diol:NAD+ oxidoreductase, EC 1.1.1.77
   NAD + (2S)-propane-1,2-diol <=> H+ + NADH + L-Lactaldehyde  (cytosol)
   Genes: KMAKEL_07150 or KMAKEL_11665 or KMAKEL_13690

4. (R)-Propane-1,2-diol:NAD+ oxidoreductase, EC 1.1.1.77
   NAD + (R)-1,2-Propanediol <=> H+ + NADH + D-Lactaldehyde  (cytosol)
   Genes: KMAKEL_07150 or KMAKEL_11665 or KMAKEL_13690

Genes: KMAKEL_07150, KMAKEL_11665, KMAKEL_13690